Carbon metabolism - Paenibacillus beijingensis
KEGG pathway pbj01200
Organism: Paenibacillus beijingensis (Prokaryotes > Bacteria > Bacilli > Paenibacillus)
Genes are placed on KEGG's reference pathway by orthology. The organism may not use every step.
Class: Pathway map

## Pentose phosphate pathway (Pentose phosphate cycle) (module M00004, complete in this genome)
1. beta-D-Glucose 6-phosphate => D-Glucono-1,5-lactone 6-phosphate. beta-D-Glucose 6-phosphate + NADP+ <=> D-Glucono-1,5-lactone 6-phosphate + NADPH + H+ (R02736, EC 1.1.1.363, 1.1.1.49). Catalysed by glucose-6-phosphate 1-dehydrogenase: VN24_03155, VN24_04675. Alternatively: beta-D-Glucose 6-phosphate + NAD+ <=> D-Glucono-1,5-lactone 6-phosphate + NADH + H+ (R10907, EC 1.1.1.363). Catalysed by glucose-6-phosphate 1-dehydrogenase: VN24_03155, VN24_04675.
2. D-Glucono-1,5-lactone 6-phosphate => 6-Phospho-D-gluconate. D-Glucono-1,5-lactone 6-phosphate + H2O <=> 6-Phospho-D-gluconate (R02035, EC 3.1.1.31). Catalysed by 6-phosphogluconolactonase: VN24_21740.
3. 6-Phospho-D-gluconate => D-Ribulose 5-phosphate. 6-Phospho-D-gluconate + NADP+ <=> D-Ribulose 5-phosphate + CO2 + NADPH + H+ (R01528, EC 1.1.1.44). Catalysed by 6-phosphogluconate dehydrogenase: VN24_04685, VN24_19885. Alternatively: 6-Phospho-D-gluconate + NAD+ <=> D-Ribulose 5-phosphate + CO2 + NADH + H+ (R10221, EC 1.1.1.343). Catalysed by 6-phosphogluconate dehydrogenase: VN24_04685, VN24_19885.
4. D-Ribulose 5-phosphate <=> D-Xylulose 5-phosphate (R01529, EC 5.1.3.1). Catalysed by ribulose-phosphate 3-epimerase: VN24_20165.
5. From the product of step 3: D-Ribulose 5-phosphate <=> D-Ribose 5-phosphate. D-Ribose 5-phosphate <=> D-Ribulose 5-phosphate (R01056, EC 5.3.1.6). Catalysed by ribose 5-phosphate isomerase A: VN24_08565; ribose 5-phosphate isomerase B: VN24_08320.
6. D-Ribose 5-phosphate + D-Xylulose 5-phosphate <=> Sedoheptulose 7-phosphate + D-Glyceraldehyde 3-phosphate. Sedoheptulose 7-phosphate + D-Glyceraldehyde 3-phosphate <=> D-Ribose 5-phosphate + D-Xylulose 5-phosphate (R01641, EC 2.2.1.1). Catalysed by transketolase: VN24_02865, VN24_04680.
7. Sedoheptulose 7-phosphate + D-Glyceraldehyde 3-phosphate <=> D-Erythrose 4-phosphate + D-Fructose 6-phosphate (R08575, EC 2.2.1.2). Catalysed by transaldolase: VN24_02940.
8. D-Erythrose 4-phosphate + D-Xylulose 5-phosphate <=> D-Fructose 6-phosphate + D-Glyceraldehyde 3-phosphate. D-Fructose 6-phosphate + D-Glyceraldehyde 3-phosphate <=> D-Erythrose 4-phosphate + D-Xylulose 5-phosphate (R01067, EC 2.2.1.1). Catalysed by transketolase: VN24_02865, VN24_04680.
9. D-Fructose 6-phosphate <=> alpha-D-Glucose 6-phosphate. alpha-D-Glucose 6-phosphate <=> D-Fructose 6-phosphate (R13199, EC 5.3.1.9). Catalysed by glucose-6-phosphate isomerase: VN24_02780.
10. alpha-D-Glucose 6-phosphate <=> beta-D-Glucose 6-phosphate (R02739, EC 5.3.1.9). Catalysed by glucose-6-phosphate isomerase: VN24_02780.

## Glycolysis (Embden-Meyerhof pathway), glucose => pyruvate (module M00001, complete in this genome)
1. alpha-D-Glucose => alpha-D-Glucose 6-phosphate. ATP + alpha-D-Glucose <=> ADP + alpha-D-Glucose 6-phosphate (R01786, EC 2.7.1.2). Catalysed by glucokinase: VN24_01010, VN24_04370, VN24_06690, VN24_09220, VN24_11145, VN24_15060.
2. alpha-D-Glucose 6-phosphate <=> D-Fructose 6-phosphate. Reaction R13199 (VN24_02780), as in step 9 of module M00004.
3. D-Fructose 6-phosphate => D-Fructose 1,6-bisphosphate. ATP + D-Fructose 6-phosphate <=> ADP + D-Fructose 1,6-bisphosphate (R00756, EC 2.7.1.11). Catalysed by 6-phosphofructokinase 1: VN24_00485.
4. D-Fructose 1,6-bisphosphate <=> Glycerone phosphate + D-Glyceraldehyde 3-phosphate (R01068, EC 4.1.2.13). Catalysed by fructose-bisphosphate aldolase, class II: kbaY (VN24_10920).
5. Glycerone phosphate <=> D-Glyceraldehyde 3-phosphate. D-Glyceraldehyde 3-phosphate <=> Glycerone phosphate (R01015, EC 5.3.1.1). Catalysed by triosephosphate isomerase (TIM): tpiA (VN24_11205).
6. D-Glyceraldehyde 3-phosphate <=> 3-Phospho-D-glyceroyl phosphate. D-Glyceraldehyde 3-phosphate + Orthophosphate + NAD+ <=> 3-Phospho-D-glyceroyl phosphate + NADH + H+ (R01061, EC 1.2.1.12). Catalysed by glyceraldehyde 3-phosphate dehydrogenase (phosphorylating): VN24_06360, VN24_11195.
7. 3-Phospho-D-glyceroyl phosphate <=> 3-Phospho-D-glycerate. ATP + 3-Phospho-D-glycerate <=> ADP + 3-Phospho-D-glyceroyl phosphate (R01512, EC 2.7.2.3). Catalysed by phosphoglycerate kinase: pgk (VN24_11200).
8. 3-Phospho-D-glycerate <=> 2-Phospho-D-glycerate. 2-Phospho-D-glycerate <=> 3-Phospho-D-glycerate (R01518, EC 5.4.2.11, 5.4.2.12). Catalysed by 2,3-bisphosphoglycerate-independent phosphoglycerate mutase: VN24_11210; 2,3-bisphosphoglycerate-dependent phosphoglycerate mutase: VN24_24645.
9. 2-Phospho-D-glycerate <=> Phosphoenolpyruvate. 2-Phospho-D-glycerate <=> Phosphoenolpyruvate + H2O (R00658, EC 4.2.1.11). Catalysed by enolase 1/2/3: eno (VN24_11215).
10. Phosphoenolpyruvate => Pyruvate. ATP + Pyruvate <=> ADP + Phosphoenolpyruvate (R00200, EC 2.7.1.40). Catalysed by pyruvate kinase: VN24_00675, VN24_17320.

## Citrate cycle (TCA cycle, Krebs cycle) (module M00009, complete in this genome)
1. Acetyl-CoA + Oxaloacetate <=> Citrate. Citrate + CoA <=> Acetyl-CoA + H2O + Oxaloacetate (R00351, EC 2.3.3.1, 2.3.3.5). Catalysed by citrate synthase: VN24_21970; 2-methylcitrate synthase: VN24_17350.
2. Citrate => Isocitrate. Citrate <=> cis-Aconitate + H2O (R01325, EC 4.2.1.3). Catalysed by aconitate hydratase A / 2-methylisocitrate dehydratase: VN24_07140. Then: Isocitrate <=> cis-Aconitate + H2O (R01900, EC 4.2.1.3). Catalysed by aconitate hydratase A / 2-methylisocitrate dehydratase: VN24_07140. Alternatively: Citrate <=> Isocitrate (R01324, EC 4.2.1.3). Catalysed by aconitate hydratase A / 2-methylisocitrate dehydratase: VN24_07140.
3. Isocitrate => 2-Oxoglutarate. Isocitrate + NADP+ <=> Oxalosuccinate + NADPH + H+ (R01899, EC 1.1.1.42). Catalysed by isocitrate dehydrogenase: VN24_17355. Then: Oxalosuccinate <=> 2-Oxoglutarate + CO2 (R00268, EC 1.1.1.42). Catalysed by isocitrate dehydrogenase: VN24_17355. Alternatively: Isocitrate + NADP+ <=> 2-Oxoglutarate + CO2 + NADPH + H+ (R00267, EC 1.1.1.42). Catalysed by isocitrate dehydrogenase: VN24_17355.
4. 2-Oxoglutarate + Enzyme N6-(lipoyl)lysine => [Dihydrolipoyllysine-residue succinyltransferase] S-succinyldihydrolipoyllysine. 2-Oxoglutarate + Thiamin diphosphate <=> 3-Carboxy-1-hydroxypropyl-ThPP + CO2 (R00621, EC 1.2.4.2). Catalysed by 2-oxoglutarate dehydrogenase E1 component: VN24_24325. Then: 3-Carboxy-1-hydroxypropyl-ThPP + Enzyme N6-(lipoyl)lysine <=> [Dihydrolipoyllysine-residue succinyltransferase] S-succinyldihydrolipoyllysine + Thiamin diphosphate (R03316, EC 1.2.4.2). Catalysed by 2-oxoglutarate dehydrogenase E1 component: VN24_24325. Alternatively: 2-Oxoglutarate + Enzyme N6-(lipoyl)lysine <=> [Dihydrolipoyllysine-residue succinyltransferase] S-succinyldihydrolipoyllysine + CO2 (R01700, EC 1.2.4.2). Catalysed by 2-oxoglutarate dehydrogenase E1 component: VN24_24325.
5. [Dihydrolipoyllysine-residue succinyltransferase] S-succinyldihydrolipoyllysine => Succinyl-CoA + Enzyme N6-(dihydrolipoyl)lysine. Succinyl-CoA + Enzyme N6-(dihydrolipoyl)lysine <=> CoA + [Dihydrolipoyllysine-residue succinyltransferase] S-succinyldihydrolipoyllysine (R02570, EC 2.3.1.61). Catalysed by 2-oxoglutarate dehydrogenase E2 component (dihydrolipoamide succinyltransferase): VN24_24320.
6. Enzyme N6-(dihydrolipoyl)lysine => Enzyme N6-(lipoyl)lysine. Enzyme N6-(dihydrolipoyl)lysine + NAD+ <=> Enzyme N6-(lipoyl)lysine + NADH + H+ (R07618, EC 1.8.1.4). Catalysed by dihydrolipoyl dehydrogenase: VN24_07430, VN24_23990, VN24_25160.
7. Succinyl-CoA <=> Succinate. ATP + Succinate + CoA <=> ADP + Orthophosphate + Succinyl-CoA (R00405, EC 6.2.1.5). Catalysed by succinyl-CoA synthetase alpha subunit: VN24_20785; succinyl-CoA synthetase beta subunit: sucC (VN24_20780).
8. Succinate <=> Fumarate. Quinone + Succinate <=> Hydroquinone + Fumarate (R02164, EC 1.3.5.1). Catalysed by succinate dehydrogenase flavoprotein subunit: sdhA (VN24_16090); succinate dehydrogenase iron-sulfur subunit: sdhB (VN24_16095); succinate dehydrogenase cytochrome b subunit: VN24_16085.
9. Fumarate <=> (S)-Malate. (S)-Malate <=> Fumarate + H2O (R01082, EC 4.2.1.2). Catalysed by fumarate hydratase, class I: VN24_01795, VN24_14975; fumarate hydratase, class II: VN24_07530.
10. (S)-Malate => Oxaloacetate. (S)-Malate + NAD+ <=> Oxaloacetate + NADH + H+ (R00342, EC 1.1.1.37). Catalysed by malate dehydrogenase: VN24_17360. Alternatively: (S)-Malate + Quinone <=> Oxaloacetate + Hydroquinone (R00361, EC 1.1.5.4). Catalysed by malate dehydrogenase (quinone): VN24_22690.

## Formaldehyde assimilation, ribulose monophosphate pathway (module M00345, complete in this genome)
1. D-Ribulose 5-phosphate + Formaldehyde <=> D-arabino-Hex-3-ulose 6-phosphate (R05338, EC 4.1.2.43). Catalysed by 3-hexulose-6-phosphate synthase: VN24_01055, VN24_04705.
2. D-arabino-Hex-3-ulose 6-phosphate <=> D-Fructose 6-phosphate (R05339, EC 5.3.1.27). Catalysed by 6-phospho-3-hexuloisomerase: VN24_01050, VN24_04700.
3. D-Fructose 6-phosphate => D-Fructose 1,6-bisphosphate. Reaction R00756 (VN24_00485), as in step 3 of module M00001.
4. D-Fructose 1,6-bisphosphate <=> D-Glyceraldehyde 3-phosphate. Reaction R01068 (kbaY), as in step 4 of module M00001.

## Glycine cleavage system (module M00621, complete in this genome)
1. Glycine + Lipoylprotein <=> [Protein]-S8-aminomethyldihydrolipoyllysine + CO2 (R03425, EC 1.4.4.2). Catalysed by glycine cleavage system P protein (glycine dehydrogenase) subunit 1: VN24_05280, VN24_07465; glycine cleavage system P protein (glycine dehydrogenase) subunit 2: VN24_05285, VN24_07470.
2. [Protein]-S8-aminomethyldihydrolipoyllysine + Tetrahydrofolate <=> Dihydrolipoylprotein + 5,10-Methylenetetrahydrofolate + Ammonia (R04125, EC 2.1.2.10). Catalysed by glycine cleavage system T protein (aminomethyltransferase): VN24_05275, VN24_07460.
3. Dihydrolipoylprotein => Lipoylprotein. Dihydrolipoylprotein + NAD+ <=> Lipoylprotein + NADH + H+ (R03815, EC 1.8.1.4). Catalysed by dihydrolipoyl dehydrogenase: VN24_07430, VN24_23990, VN24_25160.
4. From the substrate of step 2: Glycine + Tetrahydrofolate => Ammonia + 5,10-Methylenetetrahydrofolate. Glycine + Tetrahydrofolate + NAD+ <=> 5,10-Methylenetetrahydrofolate + Ammonia + CO2 + NADH + H+ (R01221, EC 1.4.1.27). Catalysed by glycine cleavage system P protein (glycine dehydrogenase) subunit 1: VN24_05280, VN24_07465; glycine cleavage system P protein (glycine dehydrogenase) subunit 2: VN24_05285, VN24_07470; dihydrolipoyl dehydrogenase: VN24_07430, VN24_23990, VN24_25160; glycine cleavage system T protein (aminomethyltransferase): VN24_05275, VN24_07460; glycine cleavage system H protein: VN24_05270, VN24_07450.

## Serine biosynthesis, glycerate-3P => serine (module M00020, complete in this genome)
1. 3-Phospho-D-glycerate => 3-Phosphonooxypyruvate. 3-Phospho-D-glycerate + NAD+ <=> 3-Phosphonooxypyruvate + NADH + H+ (R01513, EC 1.1.1.95). Catalysed by D-3-phosphoglycerate dehydrogenase / 2-oxoglutarate reductase: VN24_03060, VN24_05750, VN24_24925.
2. 3-Phosphonooxypyruvate => O-Phospho-L-serine. O-Phospho-L-serine + 2-Oxoglutarate <=> 3-Phosphonooxypyruvate + L-Glutamate (R04173, EC 2.6.1.52). Catalysed by phosphoserine aminotransferase: VN24_16355.
3. O-Phospho-L-serine => L-Serine. O-Phospho-L-serine + H2O <=> L-Serine + Orthophosphate (R00582, EC 3.1.3.3). Catalysed by phosphoserine phosphatase: VN24_24125.

## Cysteine biosynthesis, serine => cysteine (module M00021, complete in this genome)
1. L-Serine => O-Acetyl-L-serine. L-Serine + Acetyl-CoA <=> O-Acetyl-L-serine + CoA (R00586, EC 2.3.1.30). Catalysed by serine O-acetyltransferase: VN24_07785, VN24_12530.
2. O-Acetyl-L-serine + Hydrogen sulfide => L-Cysteine. O-Acetyl-L-serine + Hydrogen sulfide <=> L-Cysteine + Acetate (R00897, EC 2.5.1.47). Catalysed by cysteine synthase: VN24_03790, VN24_10620, VN24_12030.

## Phosphate acetyltransferase-acetate kinase pathway, acetyl-CoA => acetate (module M00579, complete in this genome)
1. Acetyl-CoA <=> Acetyl phosphate. Acetyl-CoA + Orthophosphate <=> CoA + Acetyl phosphate (R00230, EC 2.3.1.8). Catalysed by putative phosphotransacetylase: VN24_21265.
2. Acetyl phosphate <=> Acetate. ATP + Acetate <=> ADP + Acetyl phosphate (R00315, EC 2.7.2.1). Catalysed by acetate kinase: VN24_13385, VN24_24500.

## Reductive pentose phosphate cycle (Calvin cycle) (module M00165, partly present)
1. CO2 + D-Ribulose 1,5-bisphosphate => 3-Phospho-D-glycerate. Reaction R00024. No gene is listed for this step.
2. 3-Phospho-D-glycerate <=> 3-Phospho-D-glyceroyl phosphate. Reaction R01512 (pgk), as in step 7 of module M00001.
3. 3-Phospho-D-glyceroyl phosphate <=> D-Glyceraldehyde 3-phosphate. Reaction R01061 (VN24_06360, VN24_11195), as in step 6 of module M00001.
4. D-Glyceraldehyde 3-phosphate <=> Glycerone phosphate. Reaction R01015 (tpiA), as in step 5 of module M00001.
5. D-Glyceraldehyde 3-phosphate + Glycerone phosphate <=> D-Fructose 1,6-bisphosphate. Reaction R01068 (kbaY), as in step 4 of module M00001.
6. D-Fructose 1,6-bisphosphate => D-Fructose 6-phosphate. D-Fructose 1,6-bisphosphate + H2O <=> D-Fructose 6-phosphate + Orthophosphate (R00762, EC 3.1.3.11). Catalysed by fructose-1,6-bisphosphatase II: glpX (VN24_02945).
7. D-Fructose 6-phosphate + D-Glyceraldehyde 3-phosphate <=> D-Erythrose 4-phosphate + D-Xylulose 5-phosphate. Reaction R01067 (VN24_02865, VN24_04680), as in step 8 of module M00004.
8. D-Erythrose 4-phosphate + Glycerone phosphate => Sedoheptulose 1,7-bisphosphate. Sedoheptulose 1,7-bisphosphate <=> Glycerone phosphate + D-Erythrose 4-phosphate (R01829, EC 4.1.2.13). Catalysed by fructose-bisphosphate aldolase, class II: kbaY.
9. From the product of step 7: D-Erythrose 4-phosphate + D-Fructose 6-phosphate <=> Sedoheptulose 7-phosphate + D-Glyceraldehyde 3-phosphate. Reaction R08575 (VN24_02940), as in step 7 of module M00004.
10. From the product of step 8: Sedoheptulose 1,7-bisphosphate => Sedoheptulose 7-phosphate. Reaction R01845. No gene is listed for this step.
11. Sedoheptulose 7-phosphate + D-Glyceraldehyde 3-phosphate <=> D-Ribose 5-phosphate + D-Xylulose 5-phosphate. Reaction R01641 (VN24_02865, VN24_04680), as in step 6 of module M00004.
12. D-Ribose 5-phosphate <=> D-Ribulose 5-phosphate. Reaction R01056 (VN24_08565, VN24_08320), as in step 5 of module M00004.
13. From the product of step 11: D-Xylulose 5-phosphate <=> D-Ribulose 5-phosphate. Reaction R01529 (VN24_20165), as in step 4 of module M00004.
14. D-Ribulose 5-phosphate => D-Ribulose 1,5-bisphosphate. Reaction R01523. No gene is listed for this step.

## Formaldehyde assimilation, serine pathway (module M00346, partly present)
1. Glycine => L-Serine. 5,10-Methylenetetrahydrofolate + Glycine + H2O <=> Tetrahydrofolate + L-Serine (R00945, EC 2.1.2.1). Catalysed by glycine hydroxymethyltransferase: glyA (VN24_07455), VN24_08310.
2. L-Serine => Hydroxypyruvate. Reaction R00588. No gene is listed for this step.
3. Hydroxypyruvate => D-Glycerate. D-Glycerate + NAD+ <=> Hydroxypyruvate + NADH + H+ (R01388, EC 1.1.1.29). Catalysed by glycerate dehydrogenase: VN24_02255.
4. D-Glycerate => 2-Phospho-D-glycerate. Reaction R08572. No gene is listed for this step.
5. 2-Phospho-D-glycerate <=> Phosphoenolpyruvate. Reaction R00658 (eno), as in step 9 of module M00001.
6. Phosphoenolpyruvate => Oxaloacetate. Orthophosphate + Oxaloacetate <=> H2O + Phosphoenolpyruvate + CO2 (R00345, EC 4.1.1.31). Catalysed by phosphoenolpyruvate carboxylase: VN24_12930.
7. Oxaloacetate <=> (S)-Malate. Reaction R00342 (VN24_17360), as in step 10 of module M00009.
8. (S)-Malate => L-Malyl-CoA. Reaction R01256. No gene is listed for this step.
9. L-Malyl-CoA <=> Glyoxylate. Reaction R00473. No gene is listed for this step.
10. Glyoxylate => Glycine. Reaction R00588. No gene is listed for this step.

## Semi-phosphorylative Entner-Doudoroff pathway, gluconate => glycerate-3P (module M00308, partly present)
1. D-Gluconic acid => 2-Dehydro-3-deoxy-D-gluconate. Reaction R01538. No gene is listed for this step.
2. 2-Dehydro-3-deoxy-D-gluconate => 2-Dehydro-3-deoxy-6-phospho-D-gluconate. ATP + 2-Dehydro-3-deoxy-D-gluconate <=> ADP + 2-Dehydro-3-deoxy-6-phospho-D-gluconate (R01541, EC 2.7.1.45). Catalysed by 2-dehydro-3-deoxygluconokinase: VN24_01065, VN24_25720.
3. 2-Dehydro-3-deoxy-6-phospho-D-gluconate <=> D-Glyceraldehyde 3-phosphate + Pyruvate (R05605, EC 4.1.2.14). Catalysed by 2-dehydro-3-deoxyphosphogluconate aldolase / (4S)-4-hydroxy-2-oxoglutarate aldolase: VN24_04500, VN24_25725.
4. D-Glyceraldehyde 3-phosphate <=> 3-Phospho-D-glyceroyl phosphate. Reaction R01061 (VN24_06360, VN24_11195), as in step 6 of module M00001.
5. 3-Phospho-D-glyceroyl phosphate <=> 3-Phospho-D-glycerate. Reaction R01512 (pgk), as in step 7 of module M00001.

## Further reactions
- Acetyl-CoA => Malonyl-CoA. ATP + Acetyl-CoA + HCO3- <=> ADP + Orthophosphate + Malonyl-CoA (R00742, EC 6.4.1.2). Catalysed by acetyl-CoA carboxylase, biotin carboxylase subunit: VN24_25255; acetyl-CoA carboxylase carboxyl transferase subunit beta: VN24_17310; acetyl-CoA carboxylase biotin carboxyl carrier protein: VN24_25260.
- Hydrogen peroxide => Oxygen. 2 Hydrogen peroxide <=> Oxygen + 2 H2O (R00009, EC 1.11.1.6). Catalysed by catalase: VN24_12180.
- (S)-Malate <=> Pyruvate. (S)-Malate + NAD+ <=> Pyruvate + CO2 + NADH + H+ (R00214, EC 1.1.1.38). Catalysed by malate dehydrogenase (oxaloacetate-decarboxylating): VN24_04365.
- Acetate => Acetyl-CoA. ATP + Acetate + CoA <=> AMP + Diphosphate + Acetyl-CoA (R00235, EC 6.2.1.1). Catalysed by acetyl-CoA synthetase: VN24_19955.
- 10-Formyltetrahydrofolate => 5,10-Methenyltetrahydrofolate. 5,10-Methenyltetrahydrofolate + H2O <=> 10-Formyltetrahydrofolate + H+ (R01655, EC 3.5.4.9). Catalysed by methylenetetrahydrofolate dehydrogenase (NADP+) / methenyltetrahydrofolate cyclohydrolase: VN24_25230.
- 5,10-Methenyltetrahydrofolate => 5,10-Methylenetetrahydrofolate. 5,10-Methylenetetrahydrofolate + NADP+ <=> 5,10-Methenyltetrahydrofolate + NADPH (R01220, EC 1.5.1.5). Catalysed by methylenetetrahydrofolate dehydrogenase (NADP+) / methenyltetrahydrofolate cyclohydrolase: VN24_25230.
- 5,10-Methylenetetrahydrofolate => 5-Methyltetrahydrofolate. 5-Methyltetrahydrofolate + NAD+ <=> 5,10-Methylenetetrahydrofolate + NADH + H+ (R07168, EC 1.5.1.54). Catalysed by methylenetetrahydrofolate reductase (NADH): VN24_25650.
- 3-Oxopropanoate => Acetyl-CoA. 3-Oxopropanoate + CoA + NAD+ <=> Acetyl-CoA + CO2 + NADH + H+ (R00705, EC 1.2.1.18, 1.2.1.27). Catalysed by malonate-semialdehyde dehydrogenase (acetylating) / methylmalonate-semialdehyde dehydrogenase: VN24_02845.
- 3-Oxopropanoate => Acetyl-CoA. 3-Oxopropanoate + CoA + NADP+ <=> Acetyl-CoA + CO2 + NADPH + H+ (R00706, EC 1.2.1.18). Catalysed by malonate-semialdehyde dehydrogenase (acetylating) / methylmalonate-semialdehyde dehydrogenase: VN24_02845.
- D-Ribose 5-phosphate <=> 5-Phospho-alpha-D-ribose 1-diphosphate. ATP + D-Ribose 5-phosphate <=> AMP + 5-Phospho-alpha-D-ribose 1-diphosphate (R01049, EC 2.7.6.1). Catalysed by ribose-phosphate pyrophosphokinase: VN24_11120.
- (Z)-But-2-ene-1,2,3-tricarboxylate <=> (2S,3R)-3-Hydroxybutane-1,2,3-tricarboxylate. (2S,3R)-3-Hydroxybutane-1,2,3-tricarboxylate <=> (Z)-But-2-ene-1,2,3-tricarboxylate + H2O (R04425, EC 4.2.1.99). Catalysed by aconitate hydratase A / 2-methylisocitrate dehydratase: VN24_07140.
- Pyruvate => Acetyl-CoA. Pyruvate + CoA + NAD+ <=> Acetyl-CoA + CO2 + NADH + H+ (R00209, EC 1.2.1.104). Catalysed by pyruvate dehydrogenase E1 component subunit alpha: VN24_24005; pyruvate dehydrogenase E1 component subunit beta: VN24_24000; dihydrolipoyl dehydrogenase: VN24_07430, VN24_23990, VN24_25160; pyruvate dehydrogenase E2 component (dihydrolipoyllysine-residue acetyltransferase): VN24_23995.
- (S)-3-Hydroxybutanoyl-CoA <=> Acetoacetyl-CoA. (S)-3-Hydroxybutanoyl-CoA + NADP+ <=> Acetoacetyl-CoA + NADPH + H+ (R01976, EC 1.1.1.157). Catalysed by 3-hydroxybutyryl-CoA dehydrogenase: VN24_18255, VN24_22330, VN24_24505.
- 2-Oxoglutarate => Succinyl-CoA. 2-Oxoglutarate + CoA + NAD+ <=> Succinyl-CoA + CO2 + NADH + H+ (R08549, EC 1.2.1.105). Catalysed by 2-oxoglutarate dehydrogenase E1 component: VN24_24325; dihydrolipoyl dehydrogenase: VN24_07430, VN24_23990, VN24_25160; 2-oxoglutarate dehydrogenase E2 component (dihydrolipoamide succinyltransferase): VN24_24320.
- alpha-D-Glucose 6-phosphate <=> beta-D-Fructose 6-phosphate (R02740, EC 5.3.1.9). Catalysed by glucose-6-phosphate isomerase: VN24_02780.
- L-Serine => Ammonia + Pyruvate. L-Serine <=> Pyruvate + Ammonia (R00220, EC 4.3.1.17, 4.3.1.19). Catalysed by L-serine dehydratase: VN24_07435, VN24_07440, VN24_22480; threonine dehydratase: VN24_07590.
- D-Gluconic acid => 6-Phospho-D-gluconate. ATP + D-Gluconic acid <=> ADP + 6-Phospho-D-gluconate (R01737, EC 2.7.1.12). Catalysed by gluconokinase: VN24_05310.
- Links beta-D-Glucose and D-Glucono-1,5-lactone. beta-D-Glucose + NAD+ <=> D-Glucono-1,5-lactone + NADH + H+ (R01520, EC 1.1.1.47). Catalysed by glucose 1-dehydrogenase: VN24_02475.
- Links beta-D-Glucose and D-Glucono-1,5-lactone. beta-D-Glucose + NADP+ <=> D-Glucono-1,5-lactone + NADPH + H+ (R01521, EC 1.1.1.47). Catalysed by glucose 1-dehydrogenase: VN24_02475.

## Modules complete in this genome
- Serine biosynthesis, glycerate-3P => serine (M00020)
- Cysteine biosynthesis, serine => cysteine (M00021)
- Formaldehyde assimilation, ribulose monophosphate pathway (M00345)
- Citrate cycle, first carbon oxidation, oxaloacetate => 2-oxoglutarate (M00010)
- Citrate cycle, second carbon oxidation, 2-oxoglutarate => oxaloacetate (M00011)
- Glycolysis, core module involving three-carbon compounds (M00002)
- Pentose phosphate pathway (Pentose phosphate cycle) (M00004)
- PRPP biosynthesis, ribose-5P => PRPP (M00005)
- Pentose phosphate pathway, oxidative phase, glucose-6P => ribulose-5P (M00006)
- Glycolysis (Embden-Meyerhof pathway), glucose => pyruvate (M00001)
- Pentose phosphate pathway, non-oxidative phase, fructose-6P => ribose-5P (M00007)
- Citrate cycle (TCA cycle, Krebs cycle) (M00009)
- Glycine cleavage system (M00621)
- Phosphate acetyltransferase-acetate kinase pathway, acetyl-CoA => acetate (M00579)
- Pentose phosphate pathway, archaea, fructose-6P => ribose-5P (M00580)
- CAM (Crassulacean acid metabolism), dark (M00168)
- Pyruvate oxidation, pyruvate => acetyl-CoA (M00307)
